Cardiolipin Biosynthesis CL(20:4(5Z,8Z,11Z,14Z)/18:1(9Z)/18:1(9Z)/16:0) (SMP0699856)

Organism: Rattus norvegicus
Category: Metabolite Pathway / Metabolic
Propagated by homology from SMP0240933

Description:
Cardiolipin (CL) is an important component of the inner mitochondrial membrane where it constitutes about 20% of the total lipid composition. It is essential for the optimal function of numerous enzymes that are involved in mitochondrial energy metabolism (Wikipedia). Cardiolipin biosynthesis occurs mainly in the mitochondria, but there also exists an alternative synthesis route for CDP-diacylglycerol that takes place in the endoplasmic reticulum. This second route may supplement this pathway. All membrane-localized enzymes are coloured dark green in the image. First, dihydroxyacetone phosphate (or glycerone phosphate) from glycolysis is used by the cytosolic enzyme glycerol-3-phosphate dehydrogenase [NAD(+)] to synthesize sn-glycerol 3-phosphate. Second, the mitochondrial outer membrane enzyme glycerol-3-phosphate acyltransferase esterifies an acyl-group to the sn-1 position of sn-glycerol 3-phosphate to form 1-acyl-sn-glycerol 3-phosphate (lysophosphatidic acid or LPA). Third, the enzyme 1-acyl-sn-glycerol-3-phosphate acyltransferase converts LPA into phosphatidic acid (PA or 1,2-diacyl-sn-glycerol 3-phosphate) by esterifying an acyl-group to the sn-2 position of the glycerol backbone. PA is then transferred to the inner mitochondrial membrane to continue cardiolipin synthesis. Fourth, magnesium-dependent phosphatidate cytidylyltransferase catalyzes the conversion of PA into CDP-diacylglycerol. Fifth, CDP-diacylglycerol--glycerol-3-phosphate 3-phosphatidyltransferase synthesizes phosphatidylglycerophosphate (PGP). Sixth, phosphatidylglycerophosphatase and protein-tyrosine phosphatase dephosphorylates PGP to form phosphatidylglycerol (PG). Last, cardiolipin synthase catalyzes the synthesis of cardiolipin by transferring a phosphatidyl group from a second CDP-diacylglycerol to PG. It requires a divalent metal cation cofactor.

References:
PMID 15057822, PMID 22673903, PMID 15489334, PMID 15632090